# ABC transporters - Listeria monocytogenes M7 (serotype 4a)
KEGG pathway lmq02010
Organism: Listeria monocytogenes M7 (serotype 4a) (Prokaryotes > Bacteria > Bacilli > Listeria)
Genes are placed on KEGG's reference pathway by orthology. The organism may not use every step.
Class: Environmental Information Processing > Membrane transport

[Interactions and regulation (reference wiring, genes placed by orthology)]
Orthophosphate is linked to the complex of pstB + pstA + pstC + pstS (relation type not given).
L-Glutamine is linked to the complex of glnQ + glnP (relation type not given).
Teichoic acid is linked to the complex of tagH + tagG (relation type not given).
Hemine is linked to the complex of ybbA + ybbP (relation type not given).
Spermidine/Putrescine is linked to the complex of potA + potB + potC + potD (relation type not given).
Molybdate is linked to the complex of modC + modB + modA (relation type not given).
L-Cystine is linked to the complex of yecC + yecS + LMM7_2387 [tcyK] (relation type not given).
Bacitracin is linked to the complex of ybbA + ybbP (relation type not given).
L-Arginine/L-Lysine/L-Histidine is linked to the complex of arpJ + yecC (relation type not given).
Maltose/Maltodextrin is linked to msmX (relation type not given).
Betaine/Choline/L-Proline is linked to the complex of gbuA + gbuB + gbuC (relation type not given).
Betaine/Choline/L-Proline is linked to the complex of opuCA/bilEA + bilEB/opuCD/opuCB + opuCC/bilEB (relation type not given).
Galactose oligosaccharide/Cyclomaltodextrin/Maltodextrin is linked to the complex of msmX + malG/LMM7_0286 [ganQ] + malF/LMM7_0285 [ganP] + malE/LMM7_0284 [cycB] (relation type not given).
Melibiose/Raffinose/Isomaltotriose is linked to msmX (relation type not given).
Mannitol/D-Sorbitol is linked to msmX (relation type not given).
D-Methionine is linked to the complex of metN + metI + metQ (relation type not given).
Sucrose/Maltose/alpha,alpha-Trehalose is linked to msmX (relation type not given).
Aldotetraouronic acid is linked to the complex of ycjP + ycjO + ycjN (relation type not given).
Oligopeptide is linked to the complex of oppE + oppD + oppC + oppB + oppA (relation type not given).
Cellobiose is linked to msmX (relation type not given).
alpha-1,5-L-Arabinobiose/alpha-1,5-L-Arabinotriose/alpha-1,5-L-Arabinotetraose is linked to msmX (relation type not given).
Chitobiose is linked to msmX (relation type not given).
Manganese is linked to the complex of sitB + sitC + sitA (relation type not given).
D-Glucose/D-Mannose is linked to msmX (relation type not given).
Adenosine/Inosine/Uridine is linked to the complex of tcsA + LMM7_1477 [nupC] + putative sugar uptake ABC transporter + LMM7_1476 [nupB] (relation type not given).
Zinc cation is linked to the complex of znuA/znuC + znuM/znuB + znuA (relation type not given).
Cobalt ion is linked to the complex of cbiQ + cbiM + cbiO + cbiN (relation type not given).
Nickel is linked to the complex of cbiQ + cbiM + cbiO (relation type not given).
Biotin is linked to LMM7_0630 [bioY] (relation type not given).
Biotin is linked to the complex of cbiQ + cbiO + LMM7_0630 [bioY] (relation type not given).

[Genes]
modA (LMM7_1071): putative molybdate uptake ABC transporter, substrate binding protein [K02020]
modB (LMM7_1070): putative molybdate uptake ABC transporter, permease protein [K02018]
modC (LMM7_1069): putative molybdate uptake ABC transporter, ATP binding protein [K02017; EC 7.3.2.5]
potD (LMM7_0835): putative spermidine/putrescine uptake ABC transporter, substrate binding protein [K11069]
potC (LMM7_0834): putative spermidine/putrescine uptake ABC transporter, permease protein [K11070]
potB (LMM7_0833): putative spermidine/putrescine uptake ABC transporter, permease protein [K11071]
potA (LMM7_0832): putative spermidine/putrescine uptake ABC transporter, ATP binding protein [K11072; EC 7.6.2.11]
gbuC (LMM7_1053): putative glycine betaine/proline uptake ABC transporter, substrate binding protein [K02002]
gbuB (LMM7_1052): putative glycine betaine/proline uptake ABC transporter, permease protein [K02001]
gbuA (LMM7_1051): putative glycine betaine/proline uptake ABC transporter, ATP-binding protein [K02000; EC 7.6.2.9]
opuCC (LMM7_1513): putative carnitine uptake ABC transporter, permease and substrate binding protein [K05845]
bilEB (LMM7_1509): bile exclusion ABC transporter, substrate binding protein [K05845, K05846]
opuCD (LMM7_1512): putative carnitine uptake ABC transporter, permease protein [K05846]
opuCB (LMM7_1514): putative carnitine uptake ABC transporter, permease protein [K05846]
opuCA (LMM7_1515): putative carnitine uptake ABC transporter, ATP-binding protein [K05847; EC 7.6.2.9]
bilEA (LMM7_1508): putative glycine betaine/carnitine/choline ABC transporter (ATP-binding protein) [K05847; EC 7.6.2.9]
msmX (LMM7_0308): putative maltose/maltodextrin/cyclodextrin uptake ABC transporter, ATP-binding protein [K10112; EC 7.5.2.-]
malE (LMM7_2227): putative maltose/maltodextrin uptake ABC transporter, substrate binding protein [K15770]
LMM7_0284: sugar ABC transporter, sugar-binding protein [K15770]
LMM7_0285: sugar ABC transporter, permease protein [K15771]
malF (LMM7_2226): putative maltose/maltodextrin uptake ABC transporter, permease protein [K15771]
LMM7_0286: sugar ABC transporter, permease protein [K15772]
malG (LMM7_2225): putative maltose/maltodextrin uptake ABC transporter, permease protein [K15772]
ycjN (LMM7_2095): putative sugar uptake ABC transporter, substrate binding protein [K17318]
ycjO (LMM7_2097): putative sugar uptake ABC transporter, permease protein [K17319]
ycjP (LMM7_2096): putative sugar uptake ABC transporter, permease protein [K17320]
tcsA (LMM7_1474): putative sugar uptake ABC transporter, substrate-binding protein; surface lipoprotein; CD4+ T cell-stimulating antigen [K07335]
LMM7_1476: putative sugar uptake ABC transporter, permease protein [K23535]
LMM7_1477: putative sugar uptake ABC transporter, permease protein [K23536]
putative sugar uptake ABC transporter (LMM7_1475): putat [K23537]
pstS (LMM7_2541): putative phosphate uptake ABC transporter, substrate binding protein [K02040]
pstC (LMM7_2540): putative phosphate uptake ABC transporter, permease protein [K02037]
pstA (LMM7_2539): putative phosphate uptake ABC transporter, permease protein [K02038]
pstB (LMM7_2537): putative phosphate uptake ABC transporter, ATP binding protein [K02036; EC 7.3.2.1]
pstB (LMM7_2538): putative phosphate uptake ABC transporter, ATP binding protein [K02036; EC 7.3.2.1]
glnP (LMM7_0876): putative glutamine uptake ABC transporter, fused substrate binding and permease protein [K10036, K10037]
glnQ (LMM7_0877): putative glutamine uptake ABC transporter, ATP-binding protein [K10038; EC 7.4.2.1]
LMM7_2387: putative polar amino acid ABC transporter, substrate binding protein [K16957]
yecS (LMM7_2386): putative polar amino acid ABC transporter, permease protein [K16958]
yecS (LMM7_2385): putative polar amino acid ABC transporter, permease protein [K16959]
yecC (LMM7_2384): putative polar amino acid ABC transporter, ATP-binding protein [K16960; EC 7.4.2.1]
arpJ (LMM7_2352): putative arginine/polar amino acids ABC transporter, fused substrate binding and permease protein [K17077, K23059]
yecC (LMM7_2353): putative arginine/polar amino acids ABC transporter, fused substrate binding and permease protein [K23060; EC 7.4.2.1]
metQ (LMM7_0318): putative D-methionine uptake ABC transporter, substrate binding protein [K02073]
metQ (LMM7_2457): putative D-methionine ABC transporter, substrate binding protein [K02073]
metI (LMM7_0316): putative D-methionine uptake ABC transporter, permease protein [K02072]
metI (LMM7_2458): putative D-methionine ABC transporter, permease protein [K02072]
metN (LMM7_0317): putative D-methionine uptake ABC transporter, ATP-binding protein [K02071]
metN (LMM7_2459): putative D-methionine ABC transporter, ATP-binding protein [K02071]
oppA (LMM7_2298): putative oligopeptide uptake ABC transporter, substrate binding protein [K15580]
oppB (LMM7_2297): putative oligopeptide uptake ABC transporter, permease protein [K15581]
oppC (LMM7_2296): putative oligopeptide uptake ABC transporter, permease protein [K15582]
oppD (LMM7_2295): putative oligopeptide uptake ABC transporter, ATP binding protein [K15583]
oppE (LMM7_2294): putative oligopeptide uptake ABC transporter, ATP binding protein; putative GsiA, OppD [K10823]
sitA (LMM7_1941): putative manganese uptake ABC transporter, substrate binding protein [K19975]
sitC (LMM7_1942): putative manganese uptake ABC transporter, permease protein [K19976]
sitB (LMM7_1943): putative manganese uptake ABC transporter, ATP binding protein [K19973; EC 7.2.2.5]
znuA (LMM7_0178): putative zinc uptake ABC transporter, substrate binding protein [K09815]
znuA (LMM7_1760): putative zinc uptake ABC transporter, substrate binding protein [K09815]
znuM (LMM7_1532): putative zinc uptake ABC transporter, permease protein [K09816]
znuB (LMM7_0180): putative zinc uptake ABC transporter, permease protein [K09816]
znuA (LMM7_1533): putative zinc uptake ABC transporter, ATP binding protein [K09817; EC 7.2.2.20]
znuC (LMM7_0179): putative zinc uptake ABC transporter, ATP binding protein [K09817; EC 7.2.2.20]
cbiN (LMM7_1210): putative cobalt uptake ABC transporter, binding protein [K02009]
cbiM (LMM7_1209): putative cobalt uptake ABC transporter, permease protein [K02007]
cbiQ (LMM7_1211): putative cobalt uptake ABC transporter, permease protein [K02008]
cbiO (LMM7_1212): putative cobalt uptake ABC transporter, ATP binding protein [K02006]
LMM7_0630: BioY family membrane protein [K03523]
cbiQ (LMM7_2711): putative cobalt/nickel uptake ABC transporter, permease protein [K16785]
cbiQ (LMM7_2746): putative cobalt/nickel uptake ABC transporter, permease [K16785]
cbiO (LMM7_2713): putative cobalt/nickel uptake ABC transporter, ATP binding protein [K16786; EC 7.-.-.-]
cbiO (LMM7_2712): putative cobalt/nickel uptake ABC transporter, ATP binding protein [K16787; EC 7.-.-.-]
yadH (LMM7_1024): putative drug efflux ABC transporter, permease protein [K11051]
yadG (LMM7_1023): putative drug efflux ABC transporter, ATP-binding protein [K11050]
tagG (LMM7_1101): putative teichoic acid translocation permease protein [K09692]
tagH (LMM7_1102): putative teichoic acid translocation ATP-binding protein [K09693; EC 7.5.2.4]
ybbP (LMM7_2415): putative metabolite uptake ABC transporter, permease protein [K09813]
ybbP (LMM7_2627): putative metabolite uptake ABC transporter, permease protein [K09813]
ybbA (LMM7_2416): putative metabolite uptake ABC transporter, ATP-binding protein [K09814; EC 7.6.2.-]
ybbA (LMM7_2626): putative metabolite uptake ABC transporter, ATP-binding protein [K09814; EC 7.6.2.-]
ybbP (LMM7_2217): putative metabolite uptake ABC transporter, permease protein [K11632]
ybbP (LMM7_1833): putative metabolite uptake ABC transporter, permease protein [K11632]
ybbA (LMM7_1834): putative metabolite uptake ABC transporter, ATP-binding protein [K11631]
ybbA (LMM7_2216): putative metabolite uptake ABC transporter, ATP-binding protein [K11631]
ftsX (LMM7_2548): putative cell division protein [K09811]
ftsE (LMM7_2549): putative cell division protein [K09812]
LMM7_2341: hypothetical protein [K16919]
LMM7_2887: hypothetical protein [K16919]
ycjO (LMM7_2888): putative sugar uptake ABC transporter, permease [K16921]
yjjK (LMM7_2342): putative ABC transporter, membrane domain and ATP-binding protein [K16921]
mdlA (LMM7_1743): putative drug efflux ABC transporter, ATP-binding and permease protein [K18889]
mdlA (LMM7_0145): putative drug efflux/lipid export ABC transporter, ATP-binding and permease protein [K18889]
msbA (LMM7_0144): putative drug efflux/lipid export ABC transporter, ATP-binding and permease protein [K18890]
mdlB (LMM7_1742): putative drug efflux ABC transporter, ATP-binding and permease protein [K18890]
msbA (LMM7_2856): putative drug efflux/lipid export ABC transporter, ATP-binding and permease protein [K18104; EC 7.6.2.2]
msbA (LMM7_2862): putative drug efflux/lipid export ABC transporter, ATP-binding and permease protein [K18891]
msbA (LMM7_2863): putative drug efflux/lipid export ABC transporter, ATP-binding and permease protein [K18892]
msbA (LMM7_0639): putative drug efflux/lipid export ABC transporter, ATP-binding and permease protein [K18887]
msbA (LMM7_0640): putative drug efflux/lipid export ABC transporter, ATP-binding and permease protein [K18888]
cydD (LMM7_2826): putative glutathione/cysteine uptake ABC transporter, fused ATP-binding and permease protein [K16012]
cydC (LMM7_2827): putative glutathione/cysteine uptake ABC transporter, fused ATP-binding and permease protein [K16013]
uup (LMM7_0956): putative ABC Transporter, ATP-binding protein [K18231]
